Cardiolipin Biosynthesis CL(i-12:0/a-21:0/18:2(9Z,11Z)/i-22:0) (SMP0050430, PW051338)

Organism: Homo sapiens
Category: Disease

Summary
Cardiolipin (CL) is an important component of the inner mitochondrial membrane where it constitutes about 20% of the total lipid composition. It is essential for the optimal function of numerous enzymes that are involved in mitochondrial energy metabolism. (Wikipedia) Cardiolipin biosynthesis occurs mainly in the mitochondria, but there also exists an alternative synthesis route for CDP-diacylglycerol that takes place in the endoplasmic reticulum. This second route may supplement this pathway. All membrane-localized enzymes are coloured dark green in the image. First, dihydroxyacetone phosphate (or glycerone phosphate) from glycolysis is used by the cytosolic enzyme glycerol-3-phosphate dehydrogenase [NAD(+)] to synthesize sn-glycerol 3-phosphate. Second, the mitochondrial outer membrane enzyme glycerol-3-phosphate acyltransferase esterifies an acyl-group to the sn-1 position of sn-glycerol 3-phosphate to form 1-acyl-sn-glycerol 3-phosphate (lysophosphatidic acid or LPA). Third, the enzyme 1-acyl-sn-glycerol-3-phosphate acyltransferase converts LPA into phosphatidic acid (PA or 1,2-diacyl-sn-glycerol 3-phosphate) by esterifying an acyl-group to the sn-2 position of the glycerol backbone. PA is then transferred to the inner mitochondrial membrane to continue cardiolipin synthesis. Fourth, magnesium-dependent phosphatidate cytidylyltransferase catalyzes the conversion of PA into CDP-diacylglycerol. Fifth, CDP-diacylglycerol--glycerol-3-phosphate 3-phosphatidyltransferase synthesizes phosphatidylglycerophosphate (PGP). Sixth, phosphatidylglycerophosphatase and protein-tyrosine phosphatase dephosphorylates PGP to form phosphatidylglycerol (PG). Last, cardiolipin synthase catalyzes the synthesis of cardiolipin by transferring a phosphatidyl group from a second CDP-diacylglycerol to PG. It requires a divalent metal cation cofactor. Newly synthesized cardiolipins undergo remodeling, a process carried out by the enzyme tafazzin. A mutated tafazzin gene disrupts this post-synthetic remodeling and causes Barth syndrome (BTHS), an X-linked human disease (PMID: 16973164). BTHS patients seem to lack acyl specificity and consequently, many potential cardiolipin species can exist (PMID: 16226238).

Proteins
Phosphatidate cytidylyltransferase 2 (CDS2, O95674); Cardiolipin synthase (CRLS1, Q9UJA2); CDP-diacylglycerol--glycerol-3-phosphate 3-phosphatidyltransferase, mitochondrial (PGS1, Q32NB8); Glycerol-3-phosphate acyltransferase 1, mitochondrial (GPAM, Q9HCL2); Glycerol-3-phosphate dehydrogenase [NAD(+)], cytoplasmic (GPD1, P21695); Phosphatidylglycerophosphatase and protein-tyrosine phosphatase 1 (PTPMT1, Q8WUK0); 1-acyl-sn-glycerol-3-phosphate acyltransferase epsilon (AGPAT5, Q9NUQ2)

Metabolites
Anteisoheneicosanoyl-CoA; CDP-DG(18:2(9Z,11Z)/i-22:0); CDP-DG(i-12:0/a-21:0); CL(i-12:0/a-21:0/18:2(9Z,11Z)/i-22:0); Coenzyme A; Cytidine monophosphate; Cytidine triphosphate; Dihydroxyacetone phosphate; Glycerol 3-phosphate; Hydrogen Ion; Isododecanoyl-CoA; LPA(i-12:0/0:0); NAD; NADH; PA(i-12:0/a-21:0); PG(i-12:0/a-21:0); PGP(i-12:0/a-21:0); Phosphate; Pyrophosphate; Water

Reactions and transport
1. NADH + Dihydroxyacetone phosphate + Hydrogen Ion => NAD + Glycerol 3-phosphate; catalyst: Glycerol-3-phosphate dehydrogenase [NAD(+)], cytoplasmic (GPD1)
2. Isododecanoyl-CoA + Glycerol 3-phosphate => Coenzyme A + LPA(i-12:0/0:0); catalyst: Glycerol-3-phosphate acyltransferase 1, mitochondrial (GPAM)
3. LPA(i-12:0/0:0) + Anteisoheneicosanoyl-CoA => Coenzyme A + PA(i-12:0/a-21:0); catalyst: 1-acyl-sn-glycerol-3-phosphate acyltransferase epsilon (AGPAT5)
4. Cytidine triphosphate + PA(i-12:0/a-21:0) => CDP-DG(i-12:0/a-21:0) + Pyrophosphate; catalyst: Phosphatidate cytidylyltransferase 2 (CDS2); EC 2.7.7.41
5. CDP-DG(i-12:0/a-21:0) + Glycerol 3-phosphate => Cytidine monophosphate + PGP(i-12:0/a-21:0); catalyst: CDP-diacylglycerol--glycerol-3-phosphate 3-phosphatidyltransferase, mitochondrial (PGS1); EC 2.7.8.5
6. Water + PGP(i-12:0/a-21:0) => Phosphate + PG(i-12:0/a-21:0); catalyst: Phosphatidylglycerophosphatase and protein-tyrosine phosphatase 1 (PTPMT1)
7. CDP-DG(18:2(9Z,11Z)/i-22:0) + PG(i-12:0/a-21:0) => Cytidine monophosphate + CL(i-12:0/a-21:0/18:2(9Z,11Z)/i-22:0); catalyst: Cardiolipin synthase (CRLS1)

Linked pathways
Glycolysis via Dihydroxyacetone phosphate

References
PMID 16678169, PMID 21173190, PMID 22409430, PMID 18238778, PMID 16460752, PMID 24549054, PMID 7772607, PMID 14702039, PMID 17974005